# Sulfur cycle - Vibrio cholerae O1 O395
KEGG pathway vco01320
Organism: Vibrio cholerae O1 O395 (Prokaryotes > Bacteria > other Gammaproteobacteria > Vibrio)
Projected from a reference pathway through KEGG orthologs, so not all of it need apply to this organism.
Class: Pathway map

[Assimilatory sulfate reduction, sulfate => H2S (module M00176, complete in this genome)]
(1) Sulfate => Adenylyl sulfate. ATP + Sulfate <=> Diphosphate + Adenylyl sulfate (R00529, EC 2.7.7.4). Catalysed by sulfate adenylyltransferase subunit 1: cysN (VC0395_A2136); sulfate adenylyltransferase subunit 2: cysD (VC0395_A2137).
(2) Adenylyl sulfate => 3'-Phosphoadenylyl sulfate. ATP + Adenylyl sulfate <=> ADP + 3'-Phosphoadenylyl sulfate (R00509, EC 2.7.1.25). Catalysed by adenylylsulfate kinase: cysC (VC0395_A2135).
(3) 3'-Phosphoadenylyl sulfate => Sulfite. Thioredoxin + 3'-Phosphoadenylyl sulfate <=> Thioredoxin disulfide + Sulfite + Adenosine 3',5'-bisphosphate (R02021, EC 1.8.4.8). Catalysed by phosphoadenosine phosphosulfate reductase: cysH (VC0395_A2797).
(4) Sulfite => Hydrogen sulfide. Hydrogen sulfide + 3 NADP+ + 3 H2O <=> Sulfite + 3 NADPH + 3 H+ (R00858, EC 1.8.1.2). Catalysed by sulfite reductase (NADPH) flavoprotein alpha-component: cysJ (VC0395_A2795); sulfite reductase (NADPH) hemoprotein beta-component: cysI (VC0395_A2796).

[Further reactions]
* Hydrogen sulfide => L-Cysteine. O-Acetyl-L-serine + Hydrogen sulfide <=> L-Cysteine + Acetate (R00897, EC 2.5.1.47). Catalysed by cysteine synthase: cysK (VC0395_A0489), VC0395_A0579.

[Modules complete in this genome]
* Cysteine biosynthesis, serine => cysteine (M00021)
* Assimilatory sulfate reduction, sulfate => H2S (M00176)
